# Pentose and glucuronate interconversions - Streptococcus suis TL13 (serotype 16)
KEGG pathway ssut00040
Organism: Streptococcus suis TL13 (serotype 16) (Prokaryotes > Bacteria > Bacilli > Streptococcus)
Derived from the reference map by orthology, which does not show that the pathway is active here.
Class: Metabolism > Carbohydrate metabolism

Reactions
beta-D-Glucuronoside => D-Glucuronate. H2O + beta-D-Glucuronoside <=> D-Glucuronate + Alcohol (R01478, EC 3.2.1.31). Catalysed by beta-glucuronidase: uidA (TL13_0802).
D-Glucose 1-phosphate => UDP-glucose. UTP + D-Glucose 1-phosphate <=> Diphosphate + UDP-glucose (R00289, EC 2.7.7.9). Catalysed by UTP--glucose-1-phosphate uridylyltransferase: hasC (TL13_1846).
D-Glucuronate <=> D-Fructuronate (R01482, EC 5.3.1.12). Catalysed by glucuronate isomerase: uxaC (TL13_0805).
D-Mannonate <=> 2-Dehydro-3-deoxy-D-gluconate. D-Mannonate <=> 2-Dehydro-3-deoxy-D-gluconate + H2O (R05606, EC 4.2.1.8). Catalysed by mannonate dehydratase: uxuA (TL13_0806).
D-Galacturonate <=> D-Tagaturonate (R01983, EC 5.3.1.12). Catalysed by glucuronate isomerase: uxaC.
3-Dehydro-L-gulonate 6-phosphate => L-Xylulose 5-phosphate. 3-Dehydro-L-gulonate 6-phosphate + H+ <=> L-Xylulose 5-phosphate + CO2 (R07125, EC 4.1.1.85). Catalysed by 3-dehydro-L-gulonate-6-phosphate decarboxylase: ulaD (TL13_1862).
D-Ribulose 5-phosphate <=> D-Xylulose 5-phosphate (R01529, EC 5.1.3.1). Catalysed by ribulose-phosphate 3-epimerase: rpe (TL13_1803).
L-Ribulose 5-phosphate <=> L-Xylulose 5-phosphate (R03244, EC 5.1.3.22). Catalysed by L-ribulose-5-phosphate 3-epimerase: TL13_1861.
L-Ribulose 5-phosphate <=> D-Xylulose 5-phosphate (R05850, EC 5.1.3.4). Catalysed by L-ribulose-5-phosphate 4-epimerase: araD (TL13_1860).

Compounds on the reference map, across all species
Pyruvate; 2-Oxoglutarate; UDP-glucose; D-Glucose 1-phosphate; Glycerone phosphate; Glycerol; UDP-glucuronate; D-Xylose; D-Glucuronate; D-Ribulose 5-phosphate; 2-Dehydro-3-deoxy-D-gluconate; D-Arabinose; D-Xylulose 5-phosphate; L-Arabinose; Glycolaldehyde; D-Ribulose; D-Xylulose; L-Xylulose; D-Galacturonate; Xylitol; 2,5-Dioxopentanoate; Pectate; Ribitol; D-Lyxose; D-Xylonate; L-Ribulose; D-Mannonate; L-Arabitol; D-Tagaturonate; 3-Dehydro-L-gulonate; Pectin; CDP-ribitol; L-Gulonate; D-Altronate; D-Fructuronate; D-Ribitol 5-phosphate; L-Ribulose 5-phosphate; L-Lyxose; D-Arabitol; D-Xylonolactone; Digalacturonate; L-Glyceraldehyde; D-Xylono-1,4-lactone; beta-D-Glucuronoside; L-Xylulose 5-phosphate; 2-Dehydro-3-deoxy-D-xylonate; 5-Dehydro-4-deoxy-D-glucuronate; (4S)-4,6-Dihydroxy-2,5-dioxohexanoate; (4R,5S)-4,5,6-Trihydroxy-2,3-dioxohexanoate; D-Glucuronate 1-phosphate; L-Xylonate; L-Lyxonate; 4-(4-Deoxy-alpha-D-gluc-4-enuronosyl)-D-galacturonate; L-Xylulose 1-phosphate; 3-Dehydro-L-gulonate 6-phosphate; L-Galactonate; 2-Dehydro-3-deoxy-L-galactonate; 3,6-Anhydro-alpha-L-galactopyranose; 3,6-Anhydro-L-galactonate; D-Ribulose 1-phosphate; 4-Deoxy-L-threo-hex-4-enopyranuronate

Related pathways
Glycolysis / Gluconeogenesis; Citrate cycle (TCA cycle); Pentose phosphate pathway; Galactose metabolism; Ascorbate and aldarate metabolism; Amino sugar and nucleotide sugar metabolism; Glycerolipid metabolism; Inositol phosphate metabolism; Riboflavin metabolism
